One subsystem of AGORA2 Streptococcus agalactiae GB00640, a genome-scale metabolic model of Streptococcus agalactiae GB00640, version 2.01: 4 reactions and 9 genes.

reaction | equation | compartment | EC | gene rule | PMID
Adenine Phosphoribosyltransferase | Adenine + 5-Phospho-alpha-D-ribose 1-diphosphate -> AMP + Diphosphate | cytosol | 2.4.2.7, 2.4.2.8 | QOR44_RS06015 [WP_000365343.1] or SAG0334_RS118025 | -
Guanine Phosphoribosyltransferase | Guanine + 5-Phospho-alpha-D-ribose 1-diphosphate -> GMP + Diphosphate | cytosol | 2.4.2.22, 2.4.2.7, 2.4.2.8 | hpt [WP_000892188.1] or SAG0334_RS114610 | -
Hypoxanthine Phosphoribosyltransferase (Hypoxanthine) | Hypoxanthine + 5-Phospho-alpha-D-ribose 1-diphosphate -> IMP + Diphosphate | cytosol | 2.4.2.8 | SAG0334_RS114610 or hpt [WP_000892188.1] | -
uracil phosphoribosyltransferase | 5-Phospho-alpha-D-ribose 1-diphosphate + uracil -> Diphosphate + UMP | cytosol | 2.4.2.9 | SAG0334_RS120065 and (SAG0334_RS120065 or SAG0334_RS118855 or WP_000155908.1 or upp [WP_000514490.1] or WP_000103844.1) | -

Subsystem: Nucleotide salvage pathway